A KEGG organism pathway
Organism: Elizabethkingia anophelis JM-87 (Prokaryotes > Bacteria > Bacteroidota > Elizabethkingia)
Projected from a reference pathway through KEGG orthologs, so not all of it need apply to this organism.

[Reaction sequence 1]
(1) 5-Phospho-alpha-D-ribose 1-diphosphate + L-Glutamine => 5-Phosphoribosylamine. 5-Phosphoribosylamine + Diphosphate + L-Glutamate <=> L-Glutamine + 5-Phospho-alpha-D-ribose 1-diphosphate + H2O (R01072, EC 2.4.2.14). Catalysed by amidophosphoribosyltransferase: BBD30_17005.
(2) 5-Phosphoribosylamine => 5'-Phosphoribosylglycinamide. ATP + 5-Phosphoribosylamine + Glycine <=> ADP + Orthophosphate + 5'-Phosphoribosylglycinamide (R04144, EC 6.3.4.13). Catalysed by phosphoribosylamine---glycine ligase: BBD30_16945.
(3) 5'-Phosphoribosylglycinamide => 5'-Phosphoribosyl-N-formylglycinamide. 10-Formyltetrahydrofolate + 5'-Phosphoribosylglycinamide <=> Tetrahydrofolate + 5'-Phosphoribosyl-N-formylglycinamide (R04325, EC 2.1.2.2). Catalysed by phosphoribosylglycinamide formyltransferase 1: BBD30_16955.
(4) 5'-Phosphoribosyl-N-formylglycinamide => 2-(Formamido)-N1-(5'-phosphoribosyl)acetamidine. ATP + 5'-Phosphoribosyl-N-formylglycinamide + L-Glutamine + H2O <=> ADP + Orthophosphate + 2-(Formamido)-N1-(5'-phosphoribosyl)acetamidine + L-Glutamate (R04463, EC 6.3.5.3). Catalysed by phosphoribosylformylglycinamidine synthase: BBD30_17020.
(5) 2-(Formamido)-N1-(5'-phosphoribosyl)acetamidine => Aminoimidazole ribotide. ATP + 2-(Formamido)-N1-(5'-phosphoribosyl)acetamidine <=> ADP + Orthophosphate + Aminoimidazole ribotide (R04208, EC 6.3.3.1). Catalysed by phosphoribosylformylglycinamidine cyclo-ligase: BBD30_16960.
(6) Aminoimidazole ribotide => 5-Carboxyamino-1-(5-phospho-D-ribosyl)imidazole. ATP + Aminoimidazole ribotide + HCO3- <=> ADP + Orthophosphate + 5-Carboxyamino-1-(5-phospho-D-ribosyl)imidazole (R07404, EC 6.3.4.18). Catalysed by 5-(carboxyamino)imidazole ribonucleotide synthase: BBD30_10875.
(7) 5-Carboxyamino-1-(5-phospho-D-ribosyl)imidazole <=> 1-(5-Phospho-D-ribosyl)-5-amino-4-imidazolecarboxylate (R07405, EC 5.4.99.18). Catalysed by 5-(carboxyamino)imidazole ribonucleotide mutase: BBD30_10920.
(8) 1-(5-Phospho-D-ribosyl)-5-amino-4-imidazolecarboxylate <=> 1-(5'-Phosphoribosyl)-5-amino-4-(N-succinocarboxamide)-imidazole. ATP + 1-(5-Phospho-D-ribosyl)-5-amino-4-imidazolecarboxylate + L-Aspartate <=> ADP + Orthophosphate + 1-(5'-Phosphoribosyl)-5-amino-4-(N-succinocarboxamide)-imidazole (R04591, EC 6.3.2.6). Catalysed by phosphoribosylaminoimidazole-succinocarboxamide synthase: BBD30_17010.
(9) 1-(5'-Phosphoribosyl)-5-amino-4-(N-succinocarboxamide)-imidazole <=> 1-(5'-Phosphoribosyl)-5-amino-4-imidazolecarboxamide. 1-(5'-Phosphoribosyl)-5-amino-4-(N-succinocarboxamide)-imidazole <=> Fumarate + 1-(5'-Phosphoribosyl)-5-amino-4-imidazolecarboxamide (R04559, EC 4.3.2.2). Catalysed by adenylosuccinate lyase: BBD30_17025.
(10) 1-(5'-Phosphoribosyl)-5-amino-4-imidazolecarboxamide => 1-(5'-Phosphoribosyl)-5-formamido-4-imidazolecarboxamide. 10-Formyltetrahydrofolate + 1-(5'-Phosphoribosyl)-5-amino-4-imidazolecarboxamide <=> Tetrahydrofolate + 1-(5'-Phosphoribosyl)-5-formamido-4-imidazolecarboxamide (R04560, EC 2.1.2.3). Catalysed by phosphoribosylaminoimidazolecarboxamide formyltransferase / IMP cyclohydrolase: BBD30_16950.
(11) 1-(5'-Phosphoribosyl)-5-formamido-4-imidazolecarboxamide <=> IMP. IMP + H2O <=> 1-(5'-Phosphoribosyl)-5-formamido-4-imidazolecarboxamide (R01127, EC 3.5.4.10). Catalysed by phosphoribosylaminoimidazolecarboxamide formyltransferase / IMP cyclohydrolase: BBD30_16950.

[Reaction sequence 2]
(1) IMP => Xanthosine 5'-phosphate. IMP + NAD+ + H2O <=> Xanthosine 5'-phosphate + NADH + H+ (R01130, EC 1.1.1.205). Catalysed by IMP dehydrogenase: BBD30_05405.
(2) Xanthosine 5'-phosphate => GMP. ATP + Xanthosine 5'-phosphate + Ammonia <=> AMP + Diphosphate + GMP (R01230, EC 6.3.5.2). Catalysed by GMP synthase (glutamine-hydrolysing): BBD30_16940. Alternatively: ATP + Xanthosine 5'-phosphate + L-Glutamine + H2O <=> AMP + Diphosphate + GMP + L-Glutamate (R01231, EC 6.3.5.2). Catalysed by GMP synthase (glutamine-hydrolysing): BBD30_16940.
(3) GMP <=> GDP. ATP + GMP <=> ADP + GDP (R00332, EC 2.7.4.8). Catalysed by guanylate kinase: BBD30_04780.
(4) GDP <=> GTP. ATP + GDP <=> ADP + GTP (R00330, EC 2.7.4.6). Catalysed by nucleoside-diphosphate kinase: BBD30_15525.

[Reaction sequence 3]
(1) IMP => N6-(1,2-Dicarboxyethyl)-AMP. GTP + IMP + L-Aspartate <=> GDP + Orthophosphate + N6-(1,2-Dicarboxyethyl)-AMP (R01135, EC 6.3.4.4). Catalysed by adenylosuccinate synthase: BBD30_18410.
(2) N6-(1,2-Dicarboxyethyl)-AMP => AMP. N6-(1,2-Dicarboxyethyl)-AMP <=> Fumarate + AMP (R01083, EC 4.3.2.2). Catalysed by adenylosuccinate lyase: BBD30_17025.
(3) AMP <=> ADP. ATP + AMP <=> 2 ADP (R00127, EC 2.7.4.3). Catalysed by adenylate kinase: BBD30_18460.
(4) ADP <=> ATP. ATP + NDP <=> ADP + Nucleoside triphosphate (R00331, EC 2.7.4.6). Catalysed by nucleoside-diphosphate kinase: BBD30_15525.

[Reaction sequence 4]
(1) ADP => dADP. dADP + Thioredoxin disulfide + H2O <=> Thioredoxin + ADP (R02017, EC 1.17.4.1). Catalysed by ribonucleoside-diphosphate reductase alpha chain: BBD30_09925; ribonucleoside-diphosphate reductase beta chain: BBD30_09030, BBD30_09915.
(2) dADP <=> dATP. ATP + dADP <=> ADP + dATP (R01137, EC 2.7.4.6). Catalysed by nucleoside-diphosphate kinase: BBD30_15525.
(3) New starting compound: GDP => dGDP. dGDP + Thioredoxin disulfide + H2O <=> GDP + Thioredoxin (R02019, EC 1.17.4.1). Catalysed by ribonucleoside-diphosphate reductase alpha chain: BBD30_09925; ribonucleoside-diphosphate reductase beta chain: BBD30_09030, BBD30_09915.
(4) dGDP <=> dGTP. ATP + dGDP <=> ADP + dGTP (R01857, EC 2.7.4.6). Catalysed by nucleoside-diphosphate kinase: BBD30_15525.
(5) New starting compound: CDP => dCDP. dCDP + Thioredoxin disulfide + H2O <=> Thioredoxin + CDP (R02024, EC 1.17.4.1). Catalysed by ribonucleoside-diphosphate reductase alpha chain: BBD30_09925; ribonucleoside-diphosphate reductase beta chain: BBD30_09030, BBD30_09915.
(6) dCDP => dCTP. ATP + dCDP <=> ADP + dCTP (R02326, EC 2.7.4.6). Catalysed by nucleoside-diphosphate kinase: BBD30_15525.
(7) New starting compound: UDP => dUDP. dUDP + Thioredoxin disulfide + H2O <=> Thioredoxin + UDP (R02018, EC 1.17.4.1). Catalysed by ribonucleoside-diphosphate reductase alpha chain: BBD30_09925; ribonucleoside-diphosphate reductase beta chain: BBD30_09030, BBD30_09915.
(8) dUDP => dUTP. ATP + dUDP <=> ADP + dUTP (R02331, EC 2.7.4.6). Catalysed by nucleoside-diphosphate kinase: BBD30_15525.

[Reaction sequence 5 (genes listed for only part of it)]
(1) AMP => IMP. Reaction R00181. No gene is listed for this step.
(2) IMP => Inosine. IMP + H2O <=> Inosine + Orthophosphate (R01126, EC 3.1.3.5). Catalysed by 5'-nucleotidase: BBD30_03840; 5'/3'-nucleotidase: BBD30_06620.
(3) From the substrate of step 1: AMP => Adenosine. AMP + H2O <=> Adenosine + Orthophosphate (R00183, EC 3.1.3.5). Catalysed by 5'-nucleotidase: BBD30_03840; 5'/3'-nucleotidase: BBD30_06620.
(4) Adenosine => Inosine. Adenosine + H2O <=> Inosine + Ammonia (R01560, EC 3.5.4.4). Catalysed by adenosine deaminase CECR1: BBD30_17915.
(5) Inosine <=> Hypoxanthine. Inosine + Orthophosphate <=> Hypoxanthine + alpha-D-Ribose 1-phosphate (R01863, EC 2.4.2.1). Catalysed by purine-nucleoside phosphorylase: BBD30_03855.
(6) Hypoxanthine => Xanthine. Reaction R01768 or R01769. No gene is listed for this step.
(7) Xanthine => Urate. Reaction R02103 or R02107. No gene is listed for this step.

[Reaction sequence 6 (genes listed for only part of it)]
(1) GMP => Guanosine. GMP + H2O <=> Guanosine + Orthophosphate (R01227, EC 3.1.3.5). Catalysed by 5'-nucleotidase: BBD30_03840; 5'/3'-nucleotidase: BBD30_06620.
(2) Guanosine <=> Guanine. Guanosine + Orthophosphate <=> Guanine + alpha-D-Ribose 1-phosphate (R02147, EC 2.4.2.1). Catalysed by purine-nucleoside phosphorylase: BBD30_03855.
(3) Guanine => Xanthine. Reaction R01676. No gene is listed for this step.
(4) Xanthine => Urate. Reaction R02103 or R02107. No gene is listed for this step.

[Further reactions]
D-Ribose 5-phosphate => 5-Phospho-alpha-D-ribose 1-diphosphate. ATP + D-Ribose 5-phosphate <=> AMP + 5-Phospho-alpha-D-ribose 1-diphosphate (R01049, EC 2.7.6.1). Catalysed by ribose-phosphate pyrophosphokinase: BBD30_07210.
1-(5'-Phosphoribosyl)-5-amino-4-imidazolecarboxamide <=> 5-Amino-4-imidazolecarboxyamide. 1-(5'-Phosphoribosyl)-5-amino-4-imidazolecarboxamide + Diphosphate <=> 5-Amino-4-imidazolecarboxyamide + 5-Phospho-alpha-D-ribose 1-diphosphate (R04378, EC 2.4.2.7). Catalysed by adenine phosphoribosyltransferase: BBD30_05905.
Hypoxanthine => IMP. IMP + Diphosphate <=> Hypoxanthine + 5-Phospho-alpha-D-ribose 1-diphosphate (R01132, EC 2.4.2.8). Catalysed by hypoxanthine phosphoribosyltransferase: BBD30_18465.
Adenine <=> Deoxyadenosine. Deoxyadenosine + Orthophosphate <=> Adenine + 2-Deoxy-D-ribose 1-phosphate (R02557, EC 2.4.2.1). Catalysed by purine-nucleoside phosphorylase: BBD30_03855.
Deoxyadenosine => dAMP. ATP + Deoxyadenosine <=> ADP + dAMP (R02089, EC 2.7.1.76). Catalysed by deoxyadenosine/deoxycytidine kinase: BBD30_13495.
dAMP <=> dADP. ATP + dAMP <=> ADP + dADP (R01547, EC 2.7.4.3). Catalysed by adenylate kinase: BBD30_18460.
dAMP <=> Deoxyadenosine. dAMP + H2O <=> Deoxyadenosine + Orthophosphate (R02088, EC 3.1.3.5). Catalysed by 5'-nucleotidase: BBD30_03840; 5'/3'-nucleotidase: BBD30_06620.
Deoxyadenosine => Deoxyinosine. Deoxyadenosine + H2O <=> Deoxyinosine + Ammonia (R02556, EC 3.5.4.4). Catalysed by adenosine deaminase CECR1: BBD30_17915.
Deoxyinosine <=> Hypoxanthine. Deoxyinosine + Orthophosphate <=> Hypoxanthine + 2-Deoxy-D-ribose 1-phosphate (R02748, EC 2.4.2.1). Catalysed by purine-nucleoside phosphorylase: BBD30_03855.
AMP <=> Adenine. AMP + Diphosphate <=> Adenine + 5-Phospho-alpha-D-ribose 1-diphosphate (R00190, EC 2.4.2.7). Catalysed by adenine phosphoribosyltransferase: BBD30_05905.
Adenosine <=> Adenine. Adenosine + Orthophosphate <=> Adenine + alpha-D-Ribose 1-phosphate (R01561, EC 2.4.2.1). Catalysed by purine-nucleoside phosphorylase: BBD30_03855.
Xanthine => Xanthosine 5'-phosphate. Xanthosine 5'-phosphate + Diphosphate <=> Xanthine + 5-Phospho-alpha-D-ribose 1-diphosphate (R02142, EC 2.4.2.8). Catalysed by hypoxanthine phosphoribosyltransferase: BBD30_18465.
Xanthosine 5'-phosphate => Xanthosine. Xanthosine 5'-phosphate + H2O <=> Xanthosine + Orthophosphate (R02719, EC 3.1.3.5). Catalysed by 5'-nucleotidase: BBD30_03840; 5'/3'-nucleotidase: BBD30_06620.
Xanthosine <=> Xanthine. Xanthosine + Orthophosphate <=> Xanthine + alpha-D-Ribose 1-phosphate (R02297, EC 2.4.2.1). Catalysed by purine-nucleoside phosphorylase: BBD30_03855.
3',5'-Cyclic AMP => AMP. 3',5'-Cyclic AMP + H2O <=> AMP (R00191, EC 3.1.4.53). Catalysed by 3',5'-cyclic-AMP phosphodiesterase: BBD30_08850.
Guanine => GMP. GMP + Diphosphate <=> Guanine + 5-Phospho-alpha-D-ribose 1-diphosphate (R01229, EC 2.4.2.8). Catalysed by hypoxanthine phosphoribosyltransferase: BBD30_18465.
dGTP => dGMP. dGTP + H2O <=> dGMP + Diphosphate (R01855, EC 3.6.1.-). Catalysed by XTP/dITP diphosphohydrolase: BBD30_15875.
dGMP <=> Deoxyguanosine. dGMP + H2O <=> Deoxyguanosine + Orthophosphate (R01968, EC 3.1.3.5). Catalysed by 5'-nucleotidase: BBD30_03840; 5'/3'-nucleotidase: BBD30_06620.
dGMP <=> dGDP. ATP + dGMP <=> ADP + dGDP (R02090, EC 2.7.4.8). Catalysed by guanylate kinase: BBD30_04780.
N6-Succino-2-amino-2'-deoxyadenylate => dZMP. N6-Succino-2-amino-2'-deoxyadenylate <=> dZMP + Fumarate (R12851, EC 4.3.2.2). Catalysed by adenylosuccinate lyase: BBD30_17025.
dZMP => dZDP. dZMP + ATP <=> dZDP + ADP (R12852, EC 2.7.4.8). Catalysed by guanylate kinase: BBD30_04780.
dZDP => dZTP. dZDP + ATP <=> dZTP + ADP (R12853, EC 2.7.4.6). Catalysed by nucleoside-diphosphate kinase: BBD30_15525.
Deoxyguanosine <=> Guanine. Deoxyguanosine + Orthophosphate <=> Guanine + 2-Deoxy-D-ribose 1-phosphate (R01969, EC 2.4.2.1). Catalysed by purine-nucleoside phosphorylase: BBD30_03855.
dGTP => Deoxyguanosine. dGTP + H2O <=> Deoxyguanosine + Triphosphate (R01856, EC 3.1.5.1). Catalysed by dGTPase: BBD30_13880.
GTP => Guanosine 3'-diphosphate 5'-triphosphate. ATP + GTP <=> AMP + Guanosine 3'-diphosphate 5'-triphosphate (R00429, EC 2.7.6.5). Catalysed by GTP diphosphokinase / guanosine-3',5'-bis(diphosphate) 3'-diphosphatase: BBD30_14350.
Guanosine 3'-diphosphate 5'-triphosphate <=> Guanosine 3',5'-bis(diphosphate). Guanosine 3'-diphosphate 5'-triphosphate + H2O <=> Guanosine 3',5'-bis(diphosphate) + Orthophosphate (R03409, EC 3.6.1.11, 3.6.1.40). Catalysed by exopolyphosphatase / guanosine-5'-triphosphate,3'-diphosphate pyrophosphatase: BBD30_03465.
Guanosine 3',5'-bis(diphosphate) <=> GDP. Guanosine 3',5'-bis(diphosphate) + H2O <=> GDP + Diphosphate (R00336, EC 3.1.7.2). Catalysed by GTP diphosphokinase / guanosine-3',5'-bis(diphosphate) 3'-diphosphatase: BBD30_14350.
IDP <=> ITP. ATP + IDP <=> ADP + ITP (R00722, EC 2.7.4.6). Catalysed by nucleoside-diphosphate kinase: BBD30_15525.
ITP => IMP. ITP + H2O <=> IMP + Diphosphate (R00720, EC 3.6.1.66). Catalysed by XTP/dITP diphosphohydrolase: BBD30_15875.
alpha-D-Ribose 1-phosphate <=> D-Ribose 5-phosphate (R01057, EC 5.4.2.2). Catalysed by phosphoglucomutase: BBD30_13685.
XTP => Xanthosine 5'-phosphate. XTP + H2O <=> Xanthosine 5'-phosphate + Diphosphate (R02720, EC 3.6.1.66). Catalysed by XTP/dITP diphosphohydrolase: BBD30_15875.
dIDP <=> dITP. ATP + dIDP <=> ADP + dITP (R03530, EC 2.7.4.6). Catalysed by nucleoside-diphosphate kinase: BBD30_15525.
dITP => 2'-Deoxyinosine 5'-phosphate. dITP + H2O <=> 2'-Deoxyinosine 5'-phosphate + Diphosphate (R03531, EC 3.6.1.66). Catalysed by XTP/dITP diphosphohydrolase: BBD30_15875.
3'-AMP => Adenosine. 3'-AMP + H2O <=> Adenosine + Orthophosphate (R01562, EC 3.1.3.6). Catalysed by 5'/3'-nucleotidase: BBD30_06620.
Guanosine 3'-phosphate => Guanosine. Guanosine 3'-phosphate + H2O <=> Guanosine + Orthophosphate (R02148, EC 3.1.3.6). Catalysed by 5'/3'-nucleotidase: BBD30_06620.
Sulfate => Adenylyl sulfate. ATP + Sulfate <=> Diphosphate + Adenylyl sulfate (R00529, EC 2.7.7.4). Catalysed by sulfate adenylyltransferase subunit 1: BBD30_10365; sulfate adenylyltransferase subunit 2: BBD30_10360.

The pathway described above: Purine metabolism - Elizabethkingia anophelis JM-87
KEGG pathway een00230
Class: Metabolism > Nucleotide metabolism

[Modules complete in this genome]
De novo purine biosynthesis, PRPP + glutamine => IMP (M00048)
Adenine ribonucleotide biosynthesis, IMP => ADP,ATP (M00049)
Guanine ribonucleotide biosynthesis, IMP => GDP,GTP (M00050)
Deoxyribonucleotide biosynthesis, ADP/GDP/CDP/UDP => dATP/dGTP/dCTP/dUTP (M00053)
PRPP biosynthesis, ribose-5P => PRPP (M00005)
